One subsystem of AGORA2 Staphylococcus aureus subsp aureus USA300 TCH959, a genome-scale metabolic model of Staphylococcus aureus subsp aureus USA300 TCH959, version 2.01: 5 reactions and 3 genes.

1. beta-fructofuranosidase, EC 3.2.1.26
   H2O + Sucrose 6-phosphate → D-Fructose + D-Glucose 6-phosphate  (cytosol)

2. Alpha-Glucosidase, EC 3.2.1.20
   H2O + Maltose → 2 D-glucose  (cytosol)
   Genes: HMPREF0776_RS05250

3. maltose-6-phosphate hydrolase, EC 3.2.1.122
   H2O + Maltose 6-phosphate → D-Glucose 6-phosphate + D-glucose  (cytosol)

4. maltose O-acetyltransferase, EC 2.3.1.79
   Acetyl-CoA + Maltose ⇌ Acetyl-maltose + CoA  (cytosol)
   Genes: HMPREF0776_RS09270 or HMPREF0776_RS10655

5. trehalose-6-phosphate hydrolase, EC 3.2.1.93
   H2O + alpha,alpha-Trehalose 6-phosphate → D-Glucose 6-phosphate + D-glucose  (cytosol)

Subsystem: Starch and sucrose metabolism